ECOR38_model (tsuruubi/ECORMA): Alternate Carbon Metabolism (part 2 of 2)
Organism: an organism or community that the file does not name
199 reactions and 238 genes.
The model file names no subsystems; reactions are grouped by the subsystem or pathway that their identifiers have in BiGG, VMH, KEGG or MetaCyc, so a group may be only a fragment of its pathway.

102. Arginine deiminase, EC 3.5.3.6
   L-Arginine + H2O → L-Citrulline + Ammonium  (cytosol)
   Genes: ECOR38_cds_1289
   Rhea 19597, 19598; KEGG R00552; MetaNetX MNXR95941

103. L-ascorbate 6-phosphate lactonase, EC 3.1.1.-
   L-ascorbate-6-phosphate + H2O → 3-keto-L-gulonate-6-phosphate + H+  (cytosol)
   Genes: ECOR38_cds_1222
   Rhea 28803, 28804; KEGG R07677; MetaNetX MNXR138067

104. 3-keto-L-gulonate 6-phosphate decarboxylase, EC 4.1.1.85
   3-keto-L-gulonate-6-phosphate + H+ → CO2 + L-Xylulose 5-phosphate  (cytosol)
   Genes: ECOR38_cds_1226 or ECOR38_cds_2732
   Rhea 14353, 14354; KEGG R07125; MetaNetX MNXR100935

105. L-xylulose 5-phosphate 3-epimerase, EC 5.-.-.-, 5.1.3.22
   L-Xylulose 5-phosphate → L-Ribulose 5-phosphate  (cytosol)
   Genes: ECOR38_cds_1227 or ECOR38_cds_2733
   Rhea 18497, 18498; KEGG R03244; MetaNetX MNXR105224

106. 6-phospho-beta-glucosidase
   6-Phospho-beta-D-glucosyl-(1,4)-D-glucose + H2O → D-Glucose 6-phosphate + D-Glucose  (cytosol)
   Genes: ECOR38_cds_0290 or ECOR38_cds_4231
   MetaNetX MNXR96242

107. 3,5-cyclic-nucleotide phosphodiesterase
   Cyclic diguanosine monophosphate + H2O → 5-Phosphoguanylyl(3->5)guanosine + H+  (cytosol)
   Genes: ECOR38_cds_1670 or ECOR38_cds_1745 or ECOR38_cds_2017 or ECOR38_cds_2216 or ECOR38_cds_2454 or ECOR38_cds_2647 or ECOR38_cds_2807 or ECOR38_cds_3238 or ECOR38_cds_3946 or ECOR38_cds_4181 or ECOR38_cds_4187
   MetaNetX MNXR96524

108. Cinnamate dioxygenase, EC 1.14.12.19
   Trans-Cinnamate + H+ + NADH + O2 → Cis-3-(3-carboxyethenyl)-3,5-cyclohexadiene-1,2-diol + NAD+  (cytosol)
   Genes: ECOR38_cds_2819 and ECOR38_cds_2821 and ECOR38_cds_2822 and ECOR38_cds_2823
   Rhea 25058, 25059; KEGG R06783; MetaNetX MNXR96722

109. 2,3-dihydroxycinnamate dehydrogenase, EC 1.3.1.87
   Cis-3-(3-carboxyethenyl)-3,5-cyclohexadiene-1,2-diol + NAD+ → 2,3-dihydroxicinnamic acid + H+ + NADH  (cytosol)
   Genes: ECOR38_cds_2820
   Rhea 25066, 25067; KEGG R06785; MetaNetX MNXR97378

110. Cytidine hydrolase, EC 3.2.2.3, 3.2.2.8
   Cytidine + H2O → Cytosine + D-Ribose  (cytosol)
   Genes: ECOR38_cds_0751 or ECOR38_cds_1337 or ECOR38_cds_1610
   Rhea 27958, 27959; KEGG R02137; MetaNetX MNXR97040

111. 2,3-diaminopropionate amonnia lyase, EC 4.3.1.15
   2,3-diaminopropionate + H2O + H+ → 2 Ammonium + Pyruvate  (cytosol)
   Genes: ECOR38_cds_2294
   Rhea 22084, 22085; KEGG R00195; MetaNetX MNXR97138

112. Diacetylchitobiose-6-phosphate hydrolase
   Diacetylchitobiose-6-phosphate + H2O → N-Acetyl-D-glucosamine 6-phosphate + N-Acetyl-D-glucosamine  (cytosol)
   Genes: ECOR38_cds_0290
   MetaNetX MNXR96671

113. 2,5-diketo-D-gluconate reductase
   2,5-diketo-D-gluconate + H+ + NADPH → 2-Dehydro-L-gulonate + NADP+  (cytosol)
   Genes: ECOR38_cds_1522 or ECOR38_cds_1950
   MetaNetX MNXR97489

114. 2-Dehydro-L-gulonate reductase to gluconate (NADH)
   2-Dehydro-L-gulonate + H+ + NADH → D-Gluconate + NAD+  (cytosol)
   Genes: ECOR38_cds_2704
   MetaNetX MNXR94785

115. 5-keto-D-gluconate 5-reductase
   D-Gluconate + NAD+ ⇌ 5-Dehydro-D-gluconate + H+ + NADH  (cytosol)
   Genes: ECOR38_cds_1303 or ECOR38_cds_4637

116. 5-dehydro-D-gluconate reductase, EC 1.1.1.69
   5-Dehydro-D-gluconate + H+ + NADPH → D-Gluconate + NADP+  (cytosol)
   Genes: ECOR38_cds_0699 or ECOR38_cds_1303
   Rhea 23936, 23937; KEGG R01740; MetaNetX MNXR95065

117. Gluconokinase, EC 2.7.1.12
   ATP + D-Gluconate → 6-Phospho-D-gluconate + ADP + H+  (cytosol)
   Genes: ECOR38_cds_0899 or ECOR38_cds_1305
   Rhea 19433, 19434; KEGG R01737; MetaNetX MNXR100390

118. Phosphogluconate phosphatase
   6-Phospho-D-gluconate + H2O → D-Gluconate + Phosphate  (cytosol)
   Genes: ECOR38_cds_3368 or ECOR38_cds_4252

119. L-idonate 5-dehydrogenase, EC 1.1.1.264, 1.1.1.366
   5-Dehydro-D-gluconate + H+ + NADH ⇌ L-Idonate + NAD+  (cytosol)
   Genes: ECOR38_cds_1304
   Rhea 21172, 21173; KEGG R05683; MetaNetX MNXR100801

120. L-indonate 5-dehydrogenase (NADP), EC 1.1.1.264
   5-Dehydro-D-gluconate + H+ + NADPH → L-Idonate + NADP+  (cytosol)
   Genes: ECOR38_cds_1304
   Rhea 21176, 21177; KEGG R05684; MetaNetX MNXR100802

121. 2-Dehydro-L-gulonate reductase to gluconate (NADPH)
   2-Dehydro-L-gulonate + H+ + NADPH → D-Gluconate + NADP+  (cytosol)
   Genes: ECOR38_cds_2704
   MetaNetX MNXR94786

122. 2-dehydro-L-gulonate reductase (NADH)
   2-Dehydro-L-gulonate + H+ + NADH → L-Idonate + NAD+  (cytosol)
   Genes: ECOR38_cds_2704
   MetaNetX MNXR94787

123. 2-dehydro-L-gulonate reductase (NADPH)
   2-Dehydro-L-gulonate + H+ + NADPH → L-Idonate + NADP+  (cytosol)
   Genes: ECOR38_cds_2704
   MetaNetX MNXR94788

124. 2,5-diketo-D-gluconate reductase (NADH)
   2,5-diketo-D-gluconate + H+ + NADH → 5-Dehydro-D-gluconate + NAD+  (cytosol)
   Genes: ECOR38_cds_2704
   Rhea 30103, 30104; MetaNetX MNXR97490

125. 2,5-diketo-D-gluconate reductase (NADPH), EC 1.1.1.215
   2,5-diketo-D-gluconate + H+ + NADPH → 5-Dehydro-D-gluconate + NADP+  (cytosol)
   Genes: ECOR38_cds_2704
   Rhea 27634, 27635; KEGG R08879; MetaNetX MNXR97491

126. Deoxyribokinase, EC 2.7.1.15
   ATP + Deoxyribose → 2-Deoxy-D-ribose 5-phosphate + ADP + H+  (cytosol)
   Genes: ECOR38_cds_4040
   KEGG R02750; MetaNetX MNXR97781

127. Deoxyribose-phosphate aldolase, EC 4.1.2.4
   2-Deoxy-D-ribose 5-phosphate → Acetaldehyde + Glyceraldehyde 3-phosphate  (cytosol)
   Genes: ECOR38_cds_1865
   Rhea 12821, 12822; KEGG R01066; MetaNetX MNXR97787

128. Phosphopentomutase 2 (deoxyribose), EC 5.4.2.7
   2-Deoxy-D-ribose 1-phosphate ⇌ 2-Deoxy-D-ribose 5-phosphate  (cytosol)
   Genes: ECOR38_cds_1863
   Rhea 25205, 25206; KEGG R02749; MetaNetX MNXR103116

129. D(-)-tartrate dehydratase, EC 4.2.1.81
   D-tartrate → H2O + Oxaloacetate  (cytosol)
   Genes: ECOR38_cds_1811 or ECOR38_cds_3660 or ECOR38_cds_4662
   Rhea 18289, 18290; KEGG R00340; MetaNetX MNXR97802

130. D-fructose 1-phosphate phosphatase
   D-Fructose 1-phosphate + H2O → D-Fructose + Phosphate  (cytosol)
   Genes: ECOR38_cds_2227 or ECOR38_cds_2536 or ECOR38_cds_3017 or ECOR38_cds_4252

131. L-fucose isomerase, EC 5.3.1.3
   L-Fucose ⇌ L-fuculose  (cytosol)
   Genes: ECOR38_cds_3161
   MetaNetX MNXR99468

132. L-fuculokinase, EC 2.7.1.51
   ATP + L-fuculose → ADP + L-Fuculose 1-phosphate + H+  (cytosol)
   Genes: ECOR38_cds_3162
   Rhea 12376, 12377; KEGG R03241; MetaNetX MNXR99469

133. Beta-fructofuranosidase, EC 3.2.1.26
   H2O + Sucrose 6-phosphate → D-Fructose + D-Glucose 6-phosphate  (cytosol)
   Genes: ECOR38_cds_4827
   KEGG R03921; MetaNetX MNXR99590

134. Fructose-1-phosphate kinase, EC 2.7.1.56
   ATP + D-Fructose 1-phosphate → ADP + D-Fructose 1,6-bisphosphate + H+  (cytosol)
   Genes: ECOR38_cds_1616
   Rhea 14213, 14214; MetaNetX MNXR99652

135. Glycerol-2-phosphate phosphatase, EC 3.1.3.19
   Glycerol 2-phosphate + H2O → Glycerol + Phosphate  (cytosol)
   Genes: ECOR38_cds_2828
   Rhea 13105, 13106; KEGG R01043; MetaNetX MNXR99852

136. Glycerol 2-phosphate phosphatase (periplasmic), EC 3.1.3.19
   Glycerol 2-phosphate + H2O → Glycerol + Phosphate  (periplasm)
   Genes: ECOR38_cds_1737 or ECOR38_cds_3528
   Rhea 13105, 13106; KEGG R01043; MetaNetX MNXR99852

137. Galactarate dehydratase, EC 4.2.1.42
   D-Galactarate → 5-Dehydro-4-deoxy-D-glucarate + H2O  (cytosol)
   Genes: ECOR38_cds_1061
   Rhea 16005, 16006; KEGG R05608; MetaNetX MNXR99955

138. 5-dehydro-4-deoxyglucarate aldolase, EC 4.1.2.20
   5-Dehydro-4-deoxy-D-glucarate → 2-Hydroxy-3-oxopropanoate + Pyruvate  (cytosol)
   Genes: ECOR38_cds_1059
   Rhea 27726, 27727; KEGG R02754; MetaNetX MNXR100219

139. Hydroxypyruvate isomerase, EC 5.3.1.22
   Hydroxypyruvate ⇌ 2-Hydroxy-3-oxopropanoate  (cytosol)
   Genes: ECOR38_cds_2420 or ECOR38_cds_3725
   Rhea 11952, 11953; KEGG R01394; MetaNetX MNXR100692

140. Tartronate semialdehyde reductase, EC 1.1.1.60
   2-Hydroxy-3-oxopropanoate + H+ + NADH ⇌ (R)-Glycerate + NAD+  (cytosol)
   Genes: ECOR38_cds_1058 or ECOR38_cds_3724
   Rhea 18845, 18846; KEGG R01745; MetaNetX MNXR100682

141. L-galactonate oxidoreductase, EC 1.1.1.
   L-Galactonate + NAD+ → H+ + NADH + D-Tagaturonate  (cytosol)
   Genes: ECOR38_cds_0700
   Rhea 30183, 30184; MetaNetX MNXR99956

142. Glucuronate isomerase (D-galacturonate), EC 5.3.1.12
   D-Galacturonate ⇌ D-Tagaturonate  (cytosol)
   Genes: ECOR38_cds_1025
   KEGG R01983; MetaNetX MNXR100469

143. Tagaturonate reductase, EC 1.1.1.58
   D-Altronate + NAD+ ⇌ H+ + NADH + D-Tagaturonate  (cytosol)
   Genes: ECOR38_cds_4010
   Rhea 17813, 17814; KEGG R02555; MetaNetX MNXR104710

144. Galactonate dehydratase, EC 4.2.1.140, 4.2.1.6
   D-Galactonate → 2-Dehydro-3-deoxy-D-galactonate + H2O  (cytosol)
   Genes: ECOR38_cds_3022
   Rhea 18649, 18650; KEGG R03033; MetaNetX MNXR99957

145. 2-dehydro-3-deoxygalactonokinase, EC 2.7.1.178, 2.7.1.58
   2-Dehydro-3-deoxy-D-galactonate + ATP → 2-Dehydro-3-deoxy-D-galactonate 6-phosphate + ADP + H+  (cytosol)
   Genes: ECOR38_cds_3020
   Rhea 16525, 16526; KEGG R03387; MetaNetX MNXR97213

146. Aldose-1-epimerase, EC 5.1.3.3
   Beta D-Galactose → D-Galactose  (periplasm)
   Genes: ECOR38_cds_4527
   Rhea 28675, 28676; MetaNetX MNXR99987

147. A-galactosidase (melibiose), EC 3.2.1.22
   H2O + Melibiose → D-Galactose + D-Glucose  (cytosol)
   Genes: ECOR38_cds_1807
   MetaNetX MNXR138470

148. Galactokinase, EC 2.7.1.6
   ATP + D-Galactose ⇌ ADP + Alpha-D-Galactose 1-phosphate + H+  (cytosol)
   Genes: ECOR38_cds_4456 or ECOR38_cds_4528
   Rhea 13553, 13554; KEGG R01092; MetaNetX MNXR99985

149. Glucarate dehydratase, EC 4.2.1.40
   D-Glucarate → 5-Dehydro-4-deoxy-D-glucarate + H2O  (cytosol)
   Genes: ECOR38_cds_3146 or ECOR38_cds_3147
   Rhea 14573, 14574; KEGG R02752; MetaNetX MNXR100220

150. Galactitol-1-phosphate dehydrogenase, EC 1.1.1.251
   Galactitol 1-phosphate + NAD+ ⇌ H+ + NADH + D-Tagatose 6-phosphate  (cytosol)
   Genes: ECOR38_cds_0246 or ECOR38_cds_2421 or ECOR38_cds_3229 or ECOR38_cds_3695
   KEGG R05571; MetaNetX MNXR100275

151. Phosphofructokinase, EC 2.7.1.11, 2.7.1.144, 2.7.1.56
   ATP + D-Tagatose 6-phosphate → ADP + H+ + D-Tagatose 1,6-biphosphate  (cytosol)
   Genes: ECOR38_cds_0300 or ECOR38_cds_2119
   Rhea 12420, 12421; KEGG R03236; MetaNetX MNXR102509

152. Glycolate oxidase
   Glycolate + Ubiquinone-8 → Glyoxylate + Ubiquinol-8  (cytosol)
   Genes: ECOR38_cds_1482 and ECOR38_cds_1483 and ECOR38_cds_1484
   MetaNetX MNXR100339

153. Glycolate oxidase
   Glycolate + Menaquinone 8 → Glyoxylate + Menaquinol 8  (cytosol)
   Genes: ECOR38_cds_0342 or (ECOR38_cds_1482 and ECOR38_cds_1483 and ECOR38_cds_1484)
   MetaNetX MNXR100340

154. Glycolate oxidase
   2-Demethylmenaquinone 8 + Glycolate → 2-Demethylmenaquinol 8 + Glyoxylate  (cytosol)
   Genes: ECOR38_cds_1482 and ECOR38_cds_1483 and ECOR38_cds_1484
   MetaNetX MNXR100341

155. 3-phosphohydroxypyruvate phosphatase
   3-Phosphohydroxypyruvate + H2O → Hydroxypyruvate + Phosphate  (cytosol)
   Genes: ECOR38_cds_0207

156. Hydroxypyruvate reductase (NADH), EC 1.1.1.26, 1.1.1.29, 1.1.1.81
   H+ + Hydroxypyruvate + NADH → (R)-Glycerate + NAD+  (cytosol)
   Genes: ECOR38_cds_0324 or ECOR38_cds_0540 or ECOR38_cds_2704
   Rhea 17905, 17906; KEGG R01388; MetaNetX MNXR100325

157. Hydroxypyruvate reductase (NADPH), EC 1.1.1.79, 1.1.1.81
   H+ + Hydroxypyruvate + NADPH → (R)-Glycerate + NADP+  (cytosol)
   Genes: ECOR38_cds_0540 or ECOR38_cds_2704
   Rhea 18657, 18658; KEGG R01392; MetaNetX MNXR100336

158. Ketoinositol reductase
   2-Inosose + H+ + NADPH → Myo-Inositol + NADP+  (cytosol)
   Genes: ECOR38_cds_0504 or ECOR38_cds_0896
   MetaNetX MNXR100838

159. Myo-Inositol:oxygen oxidoreductase, EC 1.13.99.1
   Myo-Inositol + O2 ⇌ D-Glucuronate + H2O + H+  (cytosol)
   Genes: ECOR38_cds_0842
   Rhea 23696, 23697; KEGG R01184; MetaNetX MNXR100839

160. Glucuronate isomerase (D-glucuronate), EC 5.3.1.12
   D-Glucuronate ⇌ D-Fructuronate  (cytosol)
   Genes: ECOR38_cds_1025
   Rhea 13049, 13050; KEGG R01482; MetaNetX MNXR100468

161. Mannonate oxidoreductase, EC 1.1.1.57
   D-Mannonate + NAD+ ⇌ D-Fructuronate + H+ + NADH  (cytosol)
   Genes: ECOR38_cds_1621 or ECOR38_cds_1917 or ECOR38_cds_4366
   Rhea 15729, 15730; KEGG R02454; MetaNetX MNXR101389

162. B-galactosidase, EC 3.2.1.108, 3.2.1.23
   H2O + Lactose → D-Galactose + D-Glucose  (cytosol)
   Genes: ECOR38_cds_1010 or ECOR38_cds_2048
   Rhea 10076, 10077; KEGG R01100, R06114; MetaNetX MNXR101000

163. B-galactosidase, EC 3.2.1.108, 3.2.1.23
   H2O + Lactose → D-Galactose + D-Glucose  (periplasm)
   Genes: ECOR38_cds_3447
   Rhea 10076, 10077; KEGG R01100, R06114; MetaNetX MNXR101000

164. Lyxose isomerase, EC 5.3.1.-
   L-Lyxose → L-Xylulose  (cytosol)
   Genes: ECOR38_cds_2132
   KEGG R01906; MetaNetX MNXR138561

165. L-xylulokinase, EC 2.7.1.53
   ATP + L-Xylulose → ADP + H+ + L-Xylulose 5-phosphate  (cytosol)
   Genes: ECOR38_cds_1370 or ECOR38_cds_2731
   Rhea 18869, 18870; KEGG R01901; MetaNetX MNXR138925

166. Malate decarboxylating oxidoreductase (decarboxylating), EC 1.1.1.83
   D-Malate + NAD+ → CO2 + NADH + Pyruvate  (cytosol)
   Genes: ECOR38_cds_0220
   Rhea 18365, 18366; KEGG R00215; MetaNetX MNXR101339

167. 2-O-alpha-mannosyl-6-phosphate-D-glycerate hydrolase, EC 3.2.1.170
   H2O + 2(alpha-D-Mannosyl-6-phosphate)-D-glycerate → (R)-Glycerate + D-Mannose 6-phosphate  (cytosol)
   KEGG R09645; MetaNetX MNXR101397

168. Mannose 6-phosphate phosphatase
   H2O + D-Mannose 6-phosphate → D-Mannose + Phosphate  (cytosol)
   Genes: ECOR38_cds_0296 or ECOR38_cds_2227 or ECOR38_cds_3011 or ECOR38_cds_3017
   Rhea 28554, 28555; MetaNetX MNXR101671

169. Phosphomannomutase, EC 5.4.2.8
   D-Mannose 1-phosphate ⇌ D-Mannose 6-phosphate  (cytosol)
   Genes: ECOR38_cds_4142
   Rhea 11140, 11141; KEGG R01818; MetaNetX MNXR101729

170. 1-O-Methyl-Beta-D-glucuronidase
   H2O + 1-O-methyl-Beta-D-glucuronate → D-Glucuronate + Methanol  (cytosol)
   Genes: ECOR38_cds_3655

171. D-mannonate hydrolyase, EC 4.2.1.8
   D-Mannonate → 2-Dehydro-3-deoxy-D-gluconate + H2O  (cytosol)
   Genes: ECOR38_cds_1918
   Rhea 20097, 20098; KEGG R05606; MetaNetX MNXR138624

172. 2-Oxobutanoate formate lyase, EC 2.3.1.54
   2-Oxobutanoate + CoA → Formate + Propanoyl-CoA  (cytosol)
   Genes: ECOR38_cds_1866 or (ECOR38_cds_1049 and ECOR38_cds_3750) or (ECOR38_cds_3749 and ECOR38_cds_3750) or (ECOR38_cds_4682 and ECOR38_cds_4683) or (ECOR38_cds_3749 and ECOR38_cds_3750 and ECOR38_cds_4759)
   Rhea 28054, 28055; KEGG R06987; MetaNetX MNXR102135

173. Formyl-CoA Transferase, EC 2.8.3.16
   Formyl-CoA(4-) + Oxalate ⇌ Formate + Oxalyl-CoA  (cytosol)
   Genes: ECOR38_cds_3967
   Rhea 16545, 16546; KEGG R07290; MetaNetX MNXR99616

174. Oxalyl-CoA decarboxylase, EC 4.1.1.8
   H+ + Oxalyl-CoA → CO2 + Formyl-CoA(4-)  (cytosol)
   Genes: ECOR38_cds_3968
   Rhea 19333, 19334; KEGG R01908; MetaNetX MNXR102239

175. Phytase (periplasm)
   6 H2O + Myo-Inositol hexakisphosphate → Myo-Inositol + 6 Phosphate  (periplasm)
   Genes: ECOR38_cds_0578
   MetaNetX MNXR102659

176. Propane-1,2-diol:NADP+ 1-oxidoreductase, EC 1.1.1
   H+ + D-Lactaldehyde + NADPH → (R)-Propane-1,2-diol + NADP+  (cytosol)
   Genes: ECOR38_cds_2031
   MetaNetX MNXR103108

177. Phenylpropanoate Dioxygenase, EC 1.14.12.19
   H+ + NADH + O2 + Phenylpropanoate → Cis-3-(3-carboxyethyl)-3,5-cyclohexadiene-1,2-diol + NAD+  (cytosol)
   Genes: ECOR38_cds_2819 and ECOR38_cds_2821 and ECOR38_cds_2822 and ECOR38_cds_2823
   Rhea 20357, 20358; MetaNetX MNXR103134

178. 2,3-dihydroxyphenylpropionate dehydrogenase, EC 1.3.1.87
   Cis-3-(3-carboxyethyl)-3,5-cyclohexadiene-1,2-diol + NAD+ → 3-(2,3-Dihydroxyphenyl)propanoate + H+ + NADH  (cytosol)
   Genes: ECOR38_cds_2820
   Rhea 25062, 25063; MetaNetX MNXR97434

179. Ribose 5-phosphate phosphatase
   H2O + Alpha-D-Ribose 5-phosphate → Phosphate + D-Ribose  (periplasm)
   Genes: ECOR38_cds_1737 or ECOR38_cds_3528
   MetaNetX MNXR103410

180. L-rhamnose isomerase, EC 5.3.1.14
   L-Rhamnose ⇌ L-Rhamnulose  (cytosol)
   Genes: ECOR38_cds_2132
   Rhea 23160, 23161; KEGG R02437; MetaNetX MNXR104038

181. Rhamnulokinase, EC 2.7.1.5
   ATP + L-Rhamnulose → ADP + H+ + L-Rhamnulose 1-phosphate  (cytosol)
   Genes: ECOR38_cds_2131
   Rhea 20117, 20118; KEGG R03014; MetaNetX MNXR104039

182. Ribulose-5-Phosphate Phosphatase
   H2O + D-Ribulose 5-phosphate → Phosphate + D-Ribulose  (cytosol)
   Genes: ECOR38_cds_2536

183. D Tagatose 1 phosphate kinase
   ATP + D-Tagatose-1-phosphate → ADP + 3 H+ + D-Tagatose 1,6-biphosphate  (cytosol)
   Genes: ECOR38_cds_0300
   MetaNetX MNXR104664

184. L(+)-tartrate dehydratase, EC 4.2.1.32
   L-tartrate → H2O + Oxaloacetate  (cytosol)
   Genes: ECOR38_cds_1576 or (ECOR38_cds_1575 and ECOR38_cds_1576)
   Rhea 15413, 15414; KEGG R00339; MetaNetX MNXR104718

185. Taurine dioxygenase, EC 1.14.11.17
   2-Oxoglutarate + O2 + Taurine → Aminoacetaldehyde + CO2 + H+ + Sulfite + Succinate  (cytosol)
   Genes: ECOR38_cds_3514
   Rhea 15909, 15910; KEGG R05320; MetaNetX MNXR104730

186. Alpha,alpha-trehalase (periplasm), EC 3.2.1.28
   H2O + Trehalose → 2 D-Glucose  (periplasm)
   Genes: ECOR38_cds_3428
   Rhea 20868, 20869; KEGG R00010, R06103; MetaNetX MNXR95163

187. UDP-N-acetyl-D-galactosamine pyrophosphohydrolase (periplasm), EC 3.6.1.45
   H2O + UDP-N-acetyl-D-galactosamine → N-Acetyl-D-galactosamine 1-phosphate + 2 H+ + UMP  (periplasm)
   Genes: ECOR38_cds_2673
   MetaNetX MNXR105017

188. UDP-N-acetyl-D-glucosamine pyrophosphohydrolase (periplasm), EC 3.6.1.45
   H2O + UDP-N-acetyl-D-glucosamine → N-Acetyl-D-glucosamine 1-phosphate + 2 H+ + UMP  (periplasm)
   Genes: ECOR38_cds_2673
   MetaNetX MNXR105020

189. UDPgalactose pyrophosphohydrolase, EC 3.6.1.45
   H2O + UDPgalactose → Alpha-D-Galactose 1-phosphate + 2 H+ + UMP  (periplasm)
   Genes: ECOR38_cds_2673
   MetaNetX MNXR105060

190. D-galactose 1-phosphatase, EC 3.1.3.94
   Alpha-D-Galactose 1-phosphate + H2O → D-Galactose + Phosphate  (periplasm)
   Genes: ECOR38_cds_0562 or ECOR38_cds_4586
   Rhea 29315, 29316; KEGG R10622; MetaNetX MNXR99922

191. UDPglucose pyrophosphohydrolase, EC 3.6.1.45, 3.6.1.8, 3.6.1.9
   H2O + UDPglucose → D-Glucose 1-phosphate + 2 H+ + UMP  (periplasm)
   Genes: ECOR38_cds_2673
   Rhea 29555, 29556; KEGG R00287; MetaNetX MNXR143430

192. UDP-D-glucuronate pyrophosphohydrolase (periplasm)
   H2O + UDP-D-glucuronate → D-Glucuronate 1-phosphate + 2 H+ + UMP  (periplasm)
   Genes: ECOR38_cds_2673
   Rhea 29559, 29560; MetaNetX MNXR105055

193. Uridine hydrolase, EC 3.2.2.3
   H2O + Uridine → D-Ribose + Uracil  (cytosol)
   Genes: ECOR38_cds_0751 or ECOR38_cds_1337 or ECOR38_cds_1610
   Rhea 15577, 15578; KEGG R01080; MetaNetX MNXR105161

194. Xylose isomerase, EC 5.3.1.5
   D-Xylose ⇌ D-Xylulose  (cytosol)
   Genes: ECOR38_cds_2716
   Rhea 22816, 22817; KEGG R01432; MetaNetX MNXR105253

195. Xylulokinase, EC 2.7.1.17
   ATP + D-Xylulose → ADP + H+ + D-Xylulose 5-phosphate  (cytosol)
   Genes: ECOR38_cds_0850 or ECOR38_cds_1370 or ECOR38_cds_2715 or ECOR38_cds_4831
   Rhea 10964, 10965; KEGG R01639; MetaNetX MNXR105255

196. Gamma-glutamyl-gamma aminobutyric acid dehydrogenase, EC 1.2.1.-
   Gamma-glutamyl-gamma-butyraldehyde + H2O + NADP+ ⇌ Gamma-glutamyl-gamma aminobutyric acid + 2 H+ + NADPH  (cytosol)
   Genes: ECOR38_cds_2434
   Rhea 28410, 28411; KEGG R07418; MetaNetX MNXR100113

197. Gamma-glutamyl-gamma-aminobutyric acid hydrolase, EC 3.5.1.94
   Gamma-glutamyl-gamma aminobutyric acid + H2O → 4-Aminobutanoate + L-Glutamate  (cytosol)
   Genes: ECOR38_cds_2436
   Rhea 19737, 19738; KEGG R07419; MetaNetX MNXR100114

198. Gamma glutamyl putrescine synthase, EC 6.3.1.11
   ATP + L-Glutamate + Putrescine → ADP + Gamma-glutamyl-putrescine + H+ + Phosphate  (cytosol)
   Genes: ECOR38_cds_2437
   MetaNetX MNXR100132

199. Gamma glutamyl putrescine oxidase
   Gamma-glutamyl-putrescine + H2O + O2 → Gamma-glutamyl-gamma-butyraldehyde + Hydrogen peroxide + Ammonium  (cytosol)
   Genes: ECOR38_cds_2433
   MetaNetX MNXR100131